SRR9275472.asm1 (Gibbons-Lab/2021_microbiome_course_data): PHAs Metabolism
Organism: an organism or community that the file does not name
73 reactions and 1 gene.
The model file names no subsystems; reactions are grouped by the subsystem or pathway that their identifiers have in BiGG, VMH, KEGG or MetaCyc, so a group may be only a fragment of its pathway.

1. 3R  3 Hydroxyacyl CoANADP oxidoreductase (RHACOAR101)
   3 oxo 4Z decenoyl CoA + H+ + NADPH <=> 3 Hydroxy 4Z decenoyl CoA + NADP+  (cytosol)

2. 3 hydroxyacyl Coa dehydratase   R  3 hydroxy  4Z  decenyl CoA (RECOAH26)
   3 Hydroxy 4Z decenoyl CoA <=> 2 trans 4 cis decadienoyl CoA + H2O  (cytosol)

3. R hydroxy phenyl acyl CoA thioesterase  C101 (RHACOAEP101)
   3 Hydroxy 4Z decenoyl CoA + H2O => 3 Hydroxy 4Z decenic acid + CoA + H+  (cytosol)
   Genes: k141_37_83

4. R 3 Hydroxyacid Acyl CoA Synthetase  C101 (ACSPHAC101)
   3 Hydroxy 4Z decenic acid + ATP + CoA => 3 Hydroxy 4Z decenoyl CoA + AMP + Diphosphate  (cytosol)

5. R  Hydroxyacyl CoANADP oxidoreductase (RHACOAR141d5)
   3 oxo 5Z tetradecenyl CoA + H+ + NADPH <=> 3 hydroxy 5Z tetradecenyl CoA + NADP+  (cytosol)

6. 3 hydroxyacyl Coa dehydratase   3R  3 hydroxy  5Z  tetradecenyl CoA (RECOAH23)
   3 hydroxy 5Z tetradecenyl CoA <=> H2O + Trans cis tetradeca 2 5 dienoyl CoA  (cytosol)

7. R hydroxy acyl CoA thioesterase  C141 (RHACOAE141d5)
   3 hydroxy 5Z tetradecenyl CoA + H2O => 3 hydroxy 5Z tetradecenic acid + CoA + H+  (cytosol)
   Genes: k141_37_83

8. R 3 Hydroxyacid Acyl CoA Synthetase  C141 (ACSPHAC141d5)
   3 hydroxy 5Z tetradecenic acid + ATP + CoA => 3 hydroxy 5Z tetradecenyl CoA + AMP + Diphosphate  (cytosol)

9. 3R  3 Hydroxyacyl CoANADP oxidoreductase (RHACOAR70)
   3 oxoheptanoyl CoA + H+ + NADPH <=> 3 Hydroxyheptanoyl CoA + NADP+  (cytosol)

10. 3 hydroxyacyl Coa dehydratase   3R  3 hydroxyheptanoyl CoA (RECOAH9)
   3 Hydroxyheptanoyl CoA <=> H2O + Hep 2 enoyl CoA  (cytosol)

11. R hydroxy acyl CoA thioesterase  C70 (RHACOAE70)
   3 Hydroxyheptanoyl CoA + H2O => 3 hydroxyheptanoic acid + CoA + H+  (cytosol)
   Genes: k141_37_83

12. R 3 Hydroxyacid Acyl CoA Synthetase  C70 (ACSPHAC70)
   3 hydroxyheptanoic acid + ATP + CoA => 3 Hydroxyheptanoyl CoA + AMP + Diphosphate  (cytosol)

13. 3R  3 Hydroxyacyl CoANADP oxidoreductase (RHACOAR90)
   3 Oxononanoyl CoA + H+ + NADPH <=> 3 Hydroxynonanoyl CoA + NADP+  (cytosol)

14. 3 hydroxyacyl Coa dehydratase   3R  3 hydroxynonanoyl CoA (RECOAH10)
   3 Hydroxynonanoyl CoA <=> H2O + Nona 2 enoyl CoA  (cytosol)

15. R hydroxy acyl CoA thioesterase  C90 (RHACOAE90)
   3 Hydroxynonanoyl CoA + H2O => 3 hydroxynonanoic acid + CoA + H+  (cytosol)
   Genes: k141_37_83

16. R 3 Hydroxyacid Acyl CoA Synthetase  C90 (ACSPHAC90)
   3 hydroxynonanoic acid + ATP + CoA => 3 Hydroxynonanoyl CoA + AMP + Diphosphate  (cytosol)

17. R  Hydroxyacyl CoANADP oxidoreductase (RHACOARP100)
   3 Oxophenyldecanoyl CoA + H+ + NADPH <=> 3 Hydroxyphenyldecanoyl CoA + NADP+  (cytosol)

18. 3 hydroxyacyl Coa dehydratase   3R  3 hydroxyphenyldecanoyl CoA (RECOAH11)
   3 Hydroxyphenyldecanoyl CoA <=> H2O + Phenyl deca 2 enoyl CoA  (cytosol)

19. R hydroxy phenyl acyl CoA thioesterase  Phenyl C100 (RHACOAEP100)
   3 Hydroxyphenyldecanoyl CoA + H2O => 3 Hydroxy 10 phenyldecanoic acid + CoA + H+  (cytosol)
   Genes: k141_37_83

20. R 3 Hydroxyacid Acyl CoA Synthetase  Phenyl C100 (ACSPHACP100)
   3 Hydroxy 10 phenyldecanoic acid + ATP + CoA => 3 Hydroxyphenyldecanoyl CoA + AMP + Diphosphate  (cytosol)

21. R  Hydroxyacyl CoANADP oxidoreductase (RHACOARP40)
   3 Oxophenylbutanoyl CoA + H+ + NADPH <=> 3 Hydroxyphenylbutanoyl CoA + NADP+  (cytosol)

22. 3 hydroxyacyl Coa dehydratase   3R  3 hydroxyphenylbutanoyl CoA (RECOAH17)
   3 Hydroxyphenylbutanoyl CoA <=> H2O + 4 Phenyl but 2 enoyl CoA  (cytosol)

23. R hydroxy phenyl acyl CoA thioesterase  Phenyl C40 (RHACOAEP40)
   3 Hydroxyphenylbutanoyl CoA + H2O => 3 Hydroxyphenylbutanoic acid + CoA + H+  (cytosol)
   Genes: k141_37_83

24. R 3 Hydroxyacid Acyl CoA Synthetase  Phenyl C40 (ACSPHACP40)
   3 Hydroxyphenylbutanoic acid + ATP + CoA => 3 Hydroxyphenylbutanoyl CoA + AMP + Diphosphate  (cytosol)

25. R  Hydroxyacyl CoANADP oxidoreductase (RHACOARP50)
   3 Oxophenylpentanoyl CoA + H+ + NADPH <=> 3 Hydroxyphenylpentanoyl CoA + NADP+  (cytosol)

26. 3 hydroxyacyl Coa dehydratase   3R  3 hydroxyphenylpentanoyl CoA (RECOAH16)
   3 Hydroxyphenylpentanoyl CoA <=> H2O + Phenyl pent 2 enoyl CoA  (cytosol)

27. R hydroxy phenyl acyl CoA thioesterase  Phenyl C50 (RHACOAEP50)
   3 Hydroxyphenylpentanoyl CoA + H2O => 3 Hydroxy 5 phenylpentanoic acic + CoA + H+  (cytosol)
   Genes: k141_37_83

28. R 3 Hydroxyacid Acyl CoA Synthetase  Phenyl C50 (ACSPHACP50)
   3 Hydroxy 5 phenylpentanoic acic + ATP + CoA => 3 Hydroxyphenylpentanoyl CoA + AMP + Diphosphate  (cytosol)

29. R  Hydroxyacyl CoANADP oxidoreductase (RHACOARP60)
   3 Oxophenylhexanoyl CoA + H+ + NADPH <=> 3 Hydroxyphenylhexanoyl CoA + NADP+  (cytosol)

30. 3 hydroxyacyl Coa dehydratase   3R  3 hydroxyphenylhexanoyl CoA (RECOAH15)
   3 Hydroxyphenylhexanoyl CoA <=> H2O + Phenyl hexa 2 enoyl CoA  (cytosol)

31. R hydroxy phenyl acyl CoA thioesterase  Phenyl C60 (RHACOAEP60)
   3 Hydroxyphenylhexanoyl CoA + H2O => 3 Hydroxy 6 phenylhexanoic acid + CoA + H+  (cytosol)
   Genes: k141_37_83

32. R 3 Hydroxyacid Acyl CoA Synthetase  Phenyl C60 (ACSPHACP60)
   3 Hydroxy 6 phenylhexanoic acid + ATP + CoA => 3 Hydroxyphenylhexanoyl CoA + AMP + Diphosphate  (cytosol)

33. R  Hydroxyacyl CoANADP oxidoreductase (RHACOARP70)
   3 Oxophenylheptanoyl CoA + H+ + NADPH <=> 3 Hydroxyphenylheptanoyl CoA + NADP+  (cytosol)

34. 3 hydroxyacyl Coa dehydratase   3R  3 hydroxyphenylheptanoyl CoA (RECOAH14)
   3 Hydroxyphenylheptanoyl CoA <=> H2O + Phenyl hepta 2 enoyl CoA  (cytosol)

35. R hydroxy phenyl acyl CoA thioesterase  Phenyl C70 (RHACOAEP70)
   3 Hydroxyphenylheptanoyl CoA + H2O => 3 Hydroxy 7 phenylheptanoic acid + CoA + H+  (cytosol)
   Genes: k141_37_83

36. R 3 Hydroxyacid Acyl CoA Synthetase  Phenyl C70 (ACSPHACP70)
   3 Hydroxy 7 phenylheptanoic acid + ATP + CoA => 3 Hydroxyphenylheptanoyl CoA + AMP + Diphosphate  (cytosol)

37. R  Hydroxyacyl CoANADP oxidoreductase (RHACOARP80)
   3 Oxophenyloctanoyl CoA + H+ + NADPH <=> 3 Hydroxyphenyloctanoyl CoA + NADP+  (cytosol)

38. 3 hydroxyacyl Coa dehydratase   3R  3 hydroxyphenyloctanoyl CoA (RECOAH13)
   3 Hydroxyphenyloctanoyl CoA <=> H2O + Phenyl octa 2 enoyl CoA  (cytosol)

39. R hydroxy phenyl acyl CoA thioesterase  Phenyl C80 (RHACOAEP80)
   3 Hydroxyphenyloctanoyl CoA + H2O => 3 Hydroxy 8 phenyloctanoic acid + CoA + H+  (cytosol)
   Genes: k141_37_83

40. R 3 Hydroxyacid Acyl CoA Synthetase  Phenyl C80 (ACSPHACP80)
   3 Hydroxy 8 phenyloctanoic acid + ATP + CoA => 3 Hydroxyphenyloctanoyl CoA + AMP + Diphosphate  (cytosol)

41. R  Hydroxyacyl CoANADP oxidoreductase (RHACOARP90)
   3 Oxophenylnonanoyl CoA + H+ + NADPH <=> 3 Hydroxyphenylnonanoyl CoA + NADP+  (cytosol)

42. 3 hydroxyacyl Coa dehydratase   3R  3 hydroxyphenylnonanoyl CoA (RECOAH12)
   3 Hydroxyphenylnonanoyl CoA <=> H2O + Phenyl nona 2 enoyl CoA  (cytosol)

43. R hydroxy phenyl acyl CoA thioesterase  Phenyl C90 (RHACOAEP90)
   3 Hydroxyphenylnonanoyl CoA + H2O => 3 Hydroxy 9 phenylnonanoic acid + CoA + H+  (cytosol)
   Genes: k141_37_83

44. R 3 Hydroxyacid Acyl CoA Synthetase  Phenyl C90 (ACSPHACP90)
   3 Hydroxy 9 phenylnonanoic acid + ATP + CoA => 3 Hydroxyphenylnonanoyl CoA + AMP + Diphosphate  (cytosol)

45. R  Hydroxyacyl CoANADP oxidoreductase (RHACOART60)
   3 Oxo 6 acetylthiohexanoyl CoA + H+ + NADPH <=> 3 Hydroxy 6 acetylthiohexanoyl CoA + NADP+  (cytosol)

46. 3 hydroxyacyl Coa dehydratase   3R  3 hydroxy 6 acetylthiohexanoyl CoA (RECOAH19)
   3 Hydroxy 6 acetylthiohexanoyl CoA <=> 6 acetylthiohex 2 enoyl CoA + H2O  (cytosol)

47. R hydroxy acetylthio acyl CoA thioesterase  Acetylthio C60 (RHACOAET60)
   3 Hydroxy 6 acetylthiohexanoyl CoA + H2O => 3 Hydroxy 6acetylthiohexanoic acid + CoA + H+  (cytosol)
   Genes: k141_37_83

48. R 3 Hydroxyacid Acyl CoA Synthetase  Acetylthio C60 (ACSPHACT60)
   3 Hydroxy 6acetylthiohexanoic acid + ATP + CoA => 3 Hydroxy 6 acetylthiohexanoyl CoA + AMP + Diphosphate  (cytosol)

49. R 3 Hydroxyacid Acyl CoA Synthetase  C100 (ACSPHAC100)
   3 hydroxydecanoic acid + ATP + CoA => (R)-Hydroxydecanoyl-CoA + AMP + Diphosphate  (cytosol)

50. R hydroxy acyl CoA thioesterase  C100 (RHACOAE100)
   (R)-Hydroxydecanoyl-CoA + H2O => 3 hydroxydecanoic acid + CoA + H+  (cytosol)
   Genes: k141_37_83

51. R 3 Hydroxyacid Acyl CoA Synthetase  C120 (ACSPHAC120)
   3 Hydroxydodecanoic acid + ATP + CoA => (R)-3-Hydroxydodecanoyl-CoA + AMP + Diphosphate  (cytosol)

52. R hydroxy acyl CoA thioesterase  C120 (RHACOAE120)
   (R)-3-Hydroxydodecanoyl-CoA + H2O => 3 Hydroxydodecanoic acid + CoA + H+  (cytosol)
   Genes: k141_37_83

53. R 3 Hydroxyacid Acyl CoA Synthetase  C121 (ACSPHAC121)
   3 Hydroxydodecanoic 5 en acid + ATP + CoA => (R)-Hydroxydodecanoyl-5-en-CoA + AMP + Diphosphate  (cytosol)

54. R hydroxy acyl CoA thioesterase  C121 (RHACOAE121)
   (R)-Hydroxydodecanoyl-5-en-CoA + H2O => 3 Hydroxydodecanoic 5 en acid + CoA + H+  (cytosol)
   Genes: k141_37_83

55. R 3 Hydroxyacid Acyl CoA Synthetase  C121d6 (ACSPHAC121d6)
   3 Hydroxydodecanoic 6 en acid + ATP + CoA => 3 hydroxy 6Z dodedecenyl CoA + AMP + Diphosphate  (cytosol)

56. R hydroxy acyl CoA thioesterase  C121d6 (RHACOAE121d6)
   3 hydroxy 6Z dodedecenyl CoA + H2O => 3 Hydroxydodecanoic 6 en acid + CoA + H+  (cytosol)
   Genes: k141_37_83

57. R 3 Hydroxyacid Acyl CoA Synthetase  C140 (ACSPHAC140)
   3 Hydroxytetradecanoic acid + ATP + CoA => (R)-3-hydroxytetradecanoyl-coa + AMP + Diphosphate  (cytosol)

58. R hydroxy acyl CoA thioesterase  C140 (RHACOAE140)
   (R)-3-hydroxytetradecanoyl-coa + H2O => 3 Hydroxytetradecanoic acid + CoA + H+  (cytosol)
   Genes: k141_37_83

59. R 3 Hydroxyacid Acyl CoA Synthetase  C141 (ACSPHAC141)
   3 hydroxy cis myristol 7 en + ATP + CoA => (R)-3-hydroxy-cis-myristol-7-eoyl-CoA + AMP + Diphosphate  (cytosol)

60. R hydroxy acyl CoA thioesterase  C141 (RHACOAE141)
   (R)-3-hydroxy-cis-myristol-7-eoyl-CoA + H2O => 3 hydroxy cis myristol 7 en + CoA + H+  (cytosol)
   Genes: k141_37_83

61. R 3 Hydroxyacid Acyl CoA Synthetase  C142 (ACSPHAC142)
   3 hydroxy 5Z 8Z tetradecedienic acid + ATP + CoA => 3 hydroxy 5Z 8Z tetradecedienyl CoA + AMP + Diphosphate  (cytosol)

62. 3 hydroxyacyl Coa dehydratase   3R  3 hydroxy 5Z 8Z  tetradecedienyl CoA (RECOAH24)
   3 hydroxy 5Z 8Z tetradecedienyl CoA <=> H2O + Trans cis cis tetradec 2 5 8 trienoyl CoA  (cytosol)

63. R hydroxy acyl CoA thioesterase  C142 (RHACOAE142)
   3 hydroxy 5Z 8Z tetradecedienyl CoA + H2O => 3 hydroxy 5Z 8Z tetradecedienic acid + CoA + H+  (cytosol)
   Genes: k141_37_83

64. R 3 Hydroxyacid Acyl CoA Synthetase  C160 (ACSPHAC160)
   3 Hydroxyhexadecanoic acid + ATP + CoA => 3 Hydroxyhexadecanoyl CoA + AMP + Diphosphate  (cytosol)

65. R hydroxy acyl CoA thioesterase  C160 (RHACOAE160)
   3 Hydroxyhexadecanoyl CoA + H2O => 3 Hydroxyhexadecanoic acid + CoA + H+  (cytosol)
   Genes: k141_37_83

66. R 3 Hydroxyacid Acyl CoA Synthetase  C50 (ACSPHAC50)
   3 Hydroxypentanoic acid + ATP + CoA => 3 Hydroxpypentoyl CoA + AMP + Diphosphate  (cytosol)

67. R hydroxy acyl CoA thioesterase  C50 (RHACOAE50)
   3 Hydroxpypentoyl CoA + H2O => 3 Hydroxypentanoic acid + CoA + H+  (cytosol)
   Genes: k141_37_83

68. R 3 Hydroxyacid Acyl CoA Synthetase  C60 (ACSPHAC60)
   3 hydroxyhexanoic acid + ATP + CoA => (R)-Hydroxyhexanoyl-CoA + AMP + Diphosphate  (cytosol)

69. R hydroxy acyl CoA thioesterase  C60 (RHACOAE60)
   (R)-Hydroxyhexanoyl-CoA + H2O => 3 hydroxyhexanoic acid + CoA + H+  (cytosol)
   Genes: k141_37_83

70. R 3 Hydroxyacid Acyl CoA Synthetase  C80 (ACSPHAC80)
   3 hydroxyoctanoic acid + ATP + CoA => (R)-Hydroxyoctanoyl-CoA + AMP + Diphosphate  (cytosol)

71. R hydroxy acyl CoA thioesterase  C80 (RHACOAE80)
   (R)-Hydroxyoctanoyl-CoA + H2O => 3 hydroxyoctanoic acid + CoA + H+  (cytosol)
   Genes: k141_37_83

72. R 3 Hydroxyacid Acyl CoA Synthetase  Acetylthio C40 (ACSPHACT40)
   3 Hydroxy 4 acetylthiobutanoic acid + ATP + CoA => 3 Hydroxy 4 acetylthiobutanyl CoA + AMP + Diphosphate  (cytosol)

73. R hydroxy acetylthio acyl CoA thioesterase  Acetylthio C40 (RHACOAET40)
   3 Hydroxy 4 acetylthiobutanyl CoA + H2O => 3 Hydroxy 4 acetylthiobutanoic acid + CoA + H+  (cytosol)
   Genes: k141_37_83